Lysine biosynthesis in Yarrowia lipolytica
Subsystem of v4.1.2 (Halion1/dFBA-Y.lipo), a genome-scale metabolic model of Yarrowia lipolytica. It holds 16 reactions and 13 genes.

reaction | equation | compartment | EC | gene rule | PMID
y000215: aspartate kinase | ATP + L-aspartate → 4-phospho-L-aspartate + ADP | cytoplasm | 2.7.2.4 | YALI0D11704g | 9315655
y000219: aspartate-semialdehyde dehydrogenase | 4-phospho-L-aspartate + H+ + NADPH → L-aspartate 4-semialdehyde + NADP(+) + phosphate | cytoplasm | 1.2.1.11 | YALI0D13596g | 2570346
y000546: homoserine dehydrogenase (NADH) | H+ + L-aspartate 4-semialdehyde + NADH → L-homoserine + NAD | cytoplasm | 1.1.1.3 | YALI0D01089g | 8500624, 11341914
y000547: homoserine dehydrogenase (NADP) | H+ + L-aspartate 4-semialdehyde + NADPH → L-homoserine + NADP(+) | cytoplasm | 1.1.1.3 | YALI0D01089g | 8500624
y000543: homocitrate synthase | 2-oxoglutarate + acetyl-CoA + H2O → CoA + H+ + homocitrate | nucleus | 2.3.3.14 | YALI0F31075g | -
y001838: homocitrate synthase | 2-oxoglutarate + acetyl-CoA + H2O → CoA + H+ + homocitrate | mitochondrion | 2.3.3.14 | YALI0F31075g | -
y000027: 2-methylcitrate dehydratase | homocitrate ⇌ but-1-ene-1,2,4-tricarboxylic acid + H2O | mitochondrion | 4.2.1.36 | YALI0E02728g | 5908136
y000542: homoacontinate hydratase | but-1-ene-1,2,4-tricarboxylic acid + H2O ⇌ homoisocitrate | mitochondrion | 4.2.1.36 | YALI0E02728g | 2507177
y000545: homoisocitrate dehydrogenase | homoisocitrate + NAD → 2-oxoadipic acid + CO2 + H+ + NADH | mitochondrion | 1.1.1.87 | YALI0D10593g | 10714900
y000018: 2-aminoadipate transaminase | 2-oxoadipic acid + L-glutamate ⇌ 2-oxoglutarate + L-2-aminoadipate | cytoplasm | 2.6.1.39, 2.6.1.57, 2.6.1.7 | YALI0E08360g or YALI0E20977g or YALI0E28787g | 10714900, 19342587
y000851: phenylalanine transaminase | 2-oxoglutarate + L-phenylalanine ⇌ keto-phenylpyruvate + L-glutamate | cytoplasm | 2.6.1.39, 2.6.1.57 | YALI0E20977g | 9491082, 9491083
y000989: saccharopine dehydrogenase (NADP, L-glutamate forming) | H+ + L-allysine + L-glutamate + NADPH → H2O + L-saccharopine + NADP(+) | cytoplasm | 1.5.1.10 | YALI0D22891g | 3123231
y000988: saccharopine dehydrogenase (NAD, L-lysine forming) | H2O + L-saccharopine + NAD → 2-oxoglutarate + H+ + L-lysine + NADH | cytoplasm | 1.5.1.7 | YALI0B15444g | 3928261
y001056: tryptophan transaminase | 2-oxoglutarate + L-tryptophan → indole-3-pyruvate + L-glutamate | cytoplasm | 2.6.1.39, 2.6.1.57 | YALI0E20977g | 9491082, 9491083
y001063: tyrosine transaminase | 3-(4-hydroxyphenyl)pyruvate + L-glutamate ⇌ 2-oxoglutarate + L-tyrosine | cytoplasm | 2.6.1.39, 2.6.1.57 | YALI0E20977g | 9491082, 9491083
y000678: L-aminoadipate-semialdehyde dehydrogenase (NADPH) | ATP + H+ + L-2-aminoadipate + NADPH → AMP + diphosphate + L-allysine + NADP(+) | cytoplasm | 1.2.1.31, 1.2.1.95, 2.7.8.7 | YALI0E06457g and YALI0E09306g | 3928261

Genes: YALI0E08360g, YALI0E20977g, YALI0E28787g, YALI0E02728g, YALI0D11704g, YALI0D13596g, YALI0F31075g, YALI0D10593g, YALI0D01089g, YALI0E06457g, YALI0E09306g, YALI0B15444g, YALI0D22891g